dTDP-L-daunosamine biosynthesis in Diaphorobacter nitroreducens
Subsystem of Diaphorobacter-nitroreducens (paromita98/RECONSTRUCTION-OF-GENOME-SCALE-METABOLIC-MODEL), a genome-scale metabolic model of Diaphorobacter nitroreducens. It holds 3 reactions and 2 genes.

1. dTTP:alpha-D-glucose-1-phosphate thymidylyltransferase (rxn01675_c0), EC 2.7.7.24
   Glucose-1-phosphate + TTP ⇌ PPi + dTDPglucose  (cytosol)
   Genes: NZ_CP016278_1_2671115_2670252
   KEGG R02328; MetaNetX MNXR99846

2. dTDPglucose 4,6-hydro-lyase (rxn01997_c0), EC 4.2.1.46
   dTDPglucose → H2O + dTDP-4-oxo-6-deoxy-D-glucose  (cytosol)
   Genes: NZ_CP016278_1_2673096_2672071
   KEGG R06513; MetaNetX MNXR104761

3. dTDP-4-dehydro-6-deoxy-D-glucose 3,5-epimerase (rxn02000_c0), EC 5.1.3.13
   dTDP-4-oxo-6-deoxy-D-glucose ⇌ dTDP-4-oxo-L-rhamnose  (cytosol)
   KEGG R06514; MetaNetX MNXR104759